Valine, leucine and isoleucine biosynthesis in Lactiplantibacillus plantarum EGD-AQ4
Subsystem of Lactobacillus plantarum EGD-AQ4 (Tjmoutinho/Lactobacillus), a genome-scale metabolic model of Lactiplantibacillus plantarum EGD-AQ4. It holds 6 reactions and 4 genes.
The model file names no subsystems; reactions are grouped by the subsystem or pathway that their identifiers have in BiGG, VMH, KEGG or MetaCyc, so a group may be only a fragment of its pathway.

reaction | equation | compartment | EC | gene rule | PMID
acetyl-CoA:3-methyl-2-oxobutanoate C-acetyltransferase (thioester-hydrolysing, carboxymethyl-forming) | H2O + Acetyl-CoA + 3-Methyl-2-oxobutanoate -> CoA + H+ + 2-Isopropylmalate | cytosol | 2.3.3.13, 4.1.3.12 | 1382301_._3_._peg_._380 | -
2-Isopropylmalate hydro-lyase | 2-Isopropylmalate <-> H2O + 2-Isopropylmaleate | cytosol | 4.2.1.33 | 1382301_._3_._peg_._383 or 1382301_._3_._peg_._382 or (1382301_._3_._peg_._382 and 1382301_._3_._peg_._383) | -
3-Isopropylmalate hydro-lyase | 3-Isopropylmalate <-> H2O + 2-Isopropylmaleate | cytosol | 4.2.1.33 | 1382301_._3_._peg_._383 or 1382301_._3_._peg_._382 or (1382301_._3_._peg_._382 and 1382301_._3_._peg_._383) | -
3-Isopropylmalate:NAD+ oxidoreductase | NAD + 3-Isopropylmalate <-> NADH + H+ + 2-isopropyl-3-oxosuccinate | cytosol | 1.1.1.85 | 1382301_._3_._peg_._381 or 1382301_._3_._peg_._381 | -
2-Oxo-4-methyl-3-carboxypentanoate decarboxylation | H+ + 2-isopropyl-3-oxosuccinate -> CO2 + 4MOP | cytosol | - | 1382301_._3_._peg_._381 | -
(2R,3S)-3-methylmalate:NAD+ oxidoreductase | NADH + CO2 + 2-Oxobutyrate <-> NAD + D-erythro-3-Methylmalate | cytosol | 1.1.1.85 | 1382301_._3_._peg_._381 | -

Genes: 1382301_._3_._peg_._380, 1382301_._3_._peg_._383, 1382301_._3_._peg_._382, 1382301_._3_._peg_._381